Organism: Rattus norvegicus
Category: Metabolic

## Description
A triglyceride (TG, triacylglycerol, TAG, or triacylglyceride) is an ester derived from glycerol and three fatty acids. Triglycerides are the main constituents of body fat in humans and other animals, as well as vegetable fat. They are also present in the blood to enable the bidirectional transference of adipose fat and blood glucose from the liver, and are a major component of human skin oils (Wikipedia). De novo biosynthesis of triglycerides is also known as the phosphatidic acid pathway, and it is mainly associated with the liver and adipose tissue. All membrane-localized enzymes are coloured dark green in the image. First, dihydroxyacetone phosphate (or glycerone phosphate) from glycolysis is used by the cytosolic enzyme glycerol-3-phosphate dehydrogenase [NAD(+)] to synthesize sn-glycerol 3-phosphate. Second, the mitochondrial outer membrane enzyme glycerol-3-phosphate acyltransferase esterifies an acyl-group to the sn-1 position of sn-glycerol 3-phosphate to form 1-acyl-sn-glycerol 3-phosphate (lysophosphatidic acid or LPA). The next three steps are localized to the endoplasmic reticulum membrane. The enzyme 1-acyl-sn-glycerol-3-phosphate acyltransferase converts LPA into phosphatidic acid (1,2-diacyl-sn-glycerol 3-phosphate) by esterifying an acyl-group to the sn-2 position of the glycerol backbone. Next, magnesium-dependent phosphatidate phosphatase catalyzes the conversion of phosphatidic acid into diacylglycerol. Last, the enzyme diacylglycerol O-acyltransferase synthesizes triacylglycerol from diacylglycerol and a fatty acyl-CoA.

## Proteins
Glycerol-3-phosphate dehydrogenase [NAD(+)] (Gpd1l, D3ZAP9); Glycerol-3-phosphate acyltransferase 2, mitochondrial (Gpat2, D3ZI76); 1-acylglycerol-3-phosphate O-acyltransferase 1; Lipin 2; Diacylglycerol O-acyltransferase 1 (Dgat1, Q9ERM3)

## Metabolites
Anteisotridecanoyl-CoA; Coenzyme A; DG(i-21:0/12:0/0:0); Dihydroxyacetone phosphate; Glycerol 3-phosphate; Hydrogen Ion; Isoheneicosanoyl-CoA; LPA(i-21:0/0:0); Lauroyl-CoA; NAD; NADH; PA(i-21:0/12:0); Phosphate; TG(i-21:0/12:0/a-13:0); Water

## Steps
1. NADH + Dihydroxyacetone phosphate + Hydrogen Ion => NAD + Glycerol 3-phosphate; catalyst: Glycerol-3-phosphate dehydrogenase [NAD(+)], cytoplasmic (Gpd1l)
2. Isoheneicosanoyl-CoA + Glycerol 3-phosphate => Coenzyme A + LPA(i-21:0/0:0); catalyst: Glycerol-3-phosphate acyltransferase 2, mitochondrial (Gpat2)
3. Transport: LPA(i-21:0/0:0) [Mitochondrial Outer Membrane] => LPA(i-21:0/0:0) [Endoplasmic Reticulum Membrane]
4. LPA(i-21:0/0:0) + Lauroyl-CoA => Coenzyme A + PA(i-21:0/12:0); catalyst: 1-acylglycerol-3-phosphate O-acyltransferase 1
5. Water + PA(i-21:0/12:0) => DG(i-21:0/12:0/0:0) + Phosphate; catalyst: Lipin 2
6. Anteisotridecanoyl-CoA + DG(i-21:0/12:0/0:0) => Coenzyme A + TG(i-21:0/12:0/a-13:0); catalyst: Diacylglycerol O-acyltransferase (Dgat1)

## Linked pathways
Glycolysis via Dihydroxyacetone phosphate

Pathway: De Novo Triacylglycerol Biosynthesis TG(i-21:0/12:0/a-13:0) (SMP0107576, PW108617)